One subsystem of AGORA2 Enterococcus faecalis OG1X, a genome-scale metabolic model of Enterococcus faecalis OG1X, version 2.01: 24 reactions and 33 genes.

1. 5-dehydro-D-gluconate reductase, EC 1.1.1.69
   5-Dehydro-D-gluconate + proton + Nicotinamide adenine dinucleotide phosphate - reduced ⇌ D-gluconate + Nicotinamide adenine dinucleotide phosphate  (cytosol)
   Genes: WP_002362994.1

2. gluconokinase, EC 2.7.1.12
   ATP + D-gluconate → 6-Phospho-D-gluconate + ADP + proton  (cytosol)
   Genes: OG1X_RS04185 or OG1X_RS04185

3. 6-phosphogluconate dehydratase, EC 4.2.1.12
   6-Phospho-D-gluconate → 2-Dehydro-3-deoxy-D-gluconate 6-phosphate + Water  (cytosol)

4. 2-dehydro-3-deoxy-phosphogluconate aldolase, EC 4.1.2.14
   2-Dehydro-3-deoxy-D-gluconate 6-phosphate → Glyceraldehyde 3-phosphate + Pyruvate  (cytosol)

5. 2-Deoxy-D-ribose-5-phosphate acetaldehyde-lyase, EC 4.1.2.4
   2-deoxy-D-ribose 5-phosphate(2-) ⇌ Acetaldehyde + Glyceraldehyde 3-phosphate  (cytosol)
   Genes: OG1X_RS15465

6. Transketolase, EC 2.2.1.1
   alpha-D-Ribose 5-phosphate + D-xylulose 5-phosphate(2-) ⇌ Glyceraldehyde 3-phosphate + Sedoheptulose 7-phosphate  (cytosol)
   Genes: 1027372.3.423_42.peg

7. Transketolase, EC 2.2.1.1
   D-Erythrose 4-phosphate + D-xylulose 5-phosphate(2-) ⇌ D-Fructose 6-phosphate + Glyceraldehyde 3-phosphate  (cytosol)
   Genes: 1027372.3.423_42.peg

8. ATPSedoheptulose 7-phosphate 1-phosphotransferase, EC 2.7.1.11
   ATP + Sedoheptulose 7-phosphate → ADP + proton + Sedoheptulose 1,7-bisphosphate  (cytosol)
   Genes: OG1X_RS06300 or OG1X_RS11315

9. Sedoheptulose 1,7-bisphosphate D-glyceraldehyde-3-phosphate-lyase, EC 4.1.2.13
   Sedoheptulose 1,7-bisphosphate ⇌ Dihydroxyacetone phosphate + D-Erythrose 4-phosphate  (cytosol)
   Genes: OG1X_RS05270

10. Phosphogluconate Dehydrogenase, EC 1.1.1.351, 1.1.1.44
   6-Phospho-D-gluconate + Nicotinamide adenine dinucleotide phosphate → Carbon dioxide + Nicotinamide adenine dinucleotide phosphate - reduced + D-ribulose 5-phosphate(2-)  (cytosol)
   Genes: 1027372.3.1508_18.peg or 1027372.3.545_18.peg

11. Ribulose 5-Phosphate 3-Epimerase, EC 5.1.3.1
   D-ribulose 5-phosphate(2-) ⇌ D-xylulose 5-phosphate(2-)  (cytosol)
   Genes: (WP_002354925.1 or OG1X_RS11435 or OG1X_RS11050) or (OG1X_RS04865 or WP_002356893.1)

12. Ribose-5-Phosphate Isomerase, EC 5.3.1.6
   alpha-D-Ribose 5-phosphate ⇌ D-ribulose 5-phosphate(2-)  (cytosol)
   Genes: 1027372.3.2407_39.peg

13. Deoxyribokinase, EC 2.7.1.15
   ATP + 2-deoxy-D-ribose → 2-deoxy-D-ribose 5-phosphate(2-) + ADP + proton  (cytosol)
   Genes: OG1X_RS16395 or WP_002361101.1

14. 2-Deoxy-D-Ribose 1-Phosphate 1, 5-Phosphomutase Ec:5.4.2.7
   2-Deoxy-D-ribose 1-phosphate ⇌ 2-deoxy-D-ribose 5-phosphate(2-)  (cytosol)
   Genes: WP_002356179.1 or OG1X_RS15520

15. glucose 6-phosphate dehydrogenase
   D-Glucose 6-phosphate + Nicotinamide adenine dinucleotide phosphate → 6-phospho-D-glucono-1,5-lactone + proton + Nicotinamide adenine dinucleotide phosphate - reduced  (cytosol)
   Genes: OG1X_RS13570 or WP_002355906.1

16. 6-Phosphogluconolactonase, EC 3.1.1.31
   6-phospho-D-glucono-1,5-lactone + Water → 6-Phospho-D-gluconate + proton  (cytosol)
   Genes: 1027372.3.2095_32.peg

17. Glucose dehydrogenase (ubiquinone-8 as acceptor)
   D-glucose [extracellular space] + Water [extracellular space] + Ubiquinone-8 [cytosol] → D-gluconate [extracellular space] + proton [extracellular space] + Ubiquinol-8 [cytosol]

18. beta-D-Glucose:NAD+ 1-oxoreductase, EC 1.1.1.47
   beta D-glucose + Nicotinamide adenine dinucleotide ⇌ Gluconolactone + proton + Nicotinamide adenine dinucleotide - reduced  (cytosol)
   Genes: 1027372.3.2067_16.peg

19. beta-D-Glucose:NADP+ 1-oxoreductase, EC 1.1.1.47
   beta D-glucose + Nicotinamide adenine dinucleotide phosphate ⇌ Gluconolactone + proton + Nicotinamide adenine dinucleotide phosphate - reduced  (cytosol)
   Genes: 1027372.3.2067_16.peg

20. ATP:Sedoheptulose 1-Phosphotransferase, EC 2.7.1.3
   Sedoheptulose + ATP ⇌ Sedoheptulose 1-phosphate + ADP + proton  (cytosol)
   Genes: OG1X_RS15435

21. Phosphopentomutase, EC 5.4.2.-, 5.4.2.2, 5.4.2.7
   alpha-D-Ribose 1-phosphate ⇌ alpha-D-Ribose 5-phosphate  (cytosol)
   Genes: (WP_002356179.1 or OG1X_RS15520) or (WP_002355844.1 or OG1X_RS05810 or WP_002354875.1 or OG1X_RS08265)

22. Phosphoribosylpyrophosphate Synthetase, EC 2.7.6.1
   ATP + alpha-D-Ribose 5-phosphate ⇌ AMP + proton + 5-Phospho-alpha-D-ribose 1-diphosphate  (cytosol)
   Genes: OG1X_RS05150 or WP_002381060.1 or OG1X_RS12990

23. Ribokinase, EC 2.7.1.15
   ATP + D-ribose → ADP + proton + alpha-D-Ribose 5-phosphate  (cytosol)
   Genes: OG1X_RS16395 or WP_002361101.1

24. D-Ribulokinase, EC 2.7.1.47
   ATP + D-ribulose → ADP + proton + D-ribulose 5-phosphate(2-)  (cytosol)
   Genes: WP_002397896.1 or OG1X_RS08810

Subsystem: Pentose phosphate pathway